pfal_PDHapi_KO (Chenmengpin/computational-biology): Purine and Pyrimidine Biosynthesis;Purine metabolism
Organism: Plasmodium falciparum 3D7
17 reactions and 17 genes.

1. adenylatekinase, EC 2.7.4.3
   AMP + ATP <-> 2 ADP  (cytosol)
   Genes: AK1 [PF3D7_1008900] or AKLP1 [PF3D7_0110900] or PF3D7_0305800 or AK2 [PF3D7_0816900]

2. adenylsuccinatelyase, EC 4.3.2.2
   N6-(1,2-Dicarboxyethyl)-AMP <-> AMP + Fumarate  (cytosol)
   Genes: ADSL [PF3D7_0206700]

3. Adenosinemonophosphatedeaminase, EC 3.5.4.17, 3.5.4.6
   AMP + H+ + H2O -> IMP + Ammonium  (cytosol)
   Genes: AMPD [PF3D7_1329400]

4. IMPdehydrogenase, EC 1.1.1.205
   H2O + IMP + Nicotinamideadeninedinucleotide -> H+ + Nicotinamideadeninedinucleotide-reduced + Xanthosine5-phosphate  (cytosol)
   Genes: IMPDH [PF3D7_0920800]

5. GMPsynthase, EC 6.3.5.2
   ATP + L-Glutamine + H2O + Xanthosine5-phosphate -> AMP + L-Glutamate + GMP + 2 H+ + Diphosphate  (cytosol)
   Genes: GMPS [PF3D7_1012600]

6. guanylatekinase(GMP:ATP), EC 2.7.4.8
   ATP + GMP <-> ADP + GDP  (cytosol)
   Genes: PF3D7_0928900 or TMK [PF3D7_1251300]

7. 5-nucleotidase(GMP), EC 3.1.3.5
   GMP + H2O -> Guanosine + Phosphate  (cytosol)
   Genes: ISN1 [PF3D7_1206100]

8. 5-nucleotidase(IMP), EC 3.1.3.5, 3.1.3.99
   H2O + IMP -> Inosine + Phosphate  (cytosol)
   Genes: ISN1 [PF3D7_1206100]

9. deoxyguanylatekinase(dGMP:ATP), EC 2.7.4.12, 2.7.4.13, 2.7.4.8
   ATP + dGMP <-> ADP + dGDP  (cytosol)
   Genes: PF3D7_0928900 or TMK [PF3D7_1251300]

10. guaninephosphoribosyltransferase
   Guanine + 5-Phospho-alpha-D-ribose1-diphosphate -> GMP + Diphosphate  (cytosol)
   Genes: HGPRT [PF3D7_1012400]

11. hypoxanthinephosphoribosyltransferase(Hypoxanthine)
   Hypoxanthine + 5-Phospho-alpha-D-ribose1-diphosphate -> IMP + Diphosphate  (cytosol)
   Genes: HGPRT [PF3D7_1012400]

12. 3,5-cyclic-nucleotidephosphodiesterase, EC 3.1.4.17, 3.1.4.53
   cAMP + H2O -> AMP + H+  (cytosol)
   Genes: PDEgamma [PF3D7_1321600] or PDEdelta [PF3D7_1470500] or PDEbeta [PF3D7_1321500] or PF3D7_1239000

13. 3,5-cyclic-nucleotidephosphodiesterase, EC 3.1.4.17
   3,5-CyclicdAMP + H2O -> dAMP + H+  (cytosol)
   Genes: PDEgamma [PF3D7_1321600] or PDEdelta [PF3D7_1470500] or PDEbeta [PF3D7_1321500] or PF3D7_1239000

14. deoxyadenylatekinase, EC 2.7.4.11, 2.7.4.13, 2.7.4.3
   ATP + dAMP <-> ADP + dADP  (cytosol)
   Genes: AK1 [PF3D7_1008900] or AKLP1 [PF3D7_0110900] or PF3D7_0305800 or AK2 [PF3D7_0816900]

15. 3,5-cyclic-nucleotidephosphodiesterase
   3,5-CyclicIMP + H2O -> H+ + IMP  (cytosol)
   Genes: PDEgamma [PF3D7_1321600] or PDEdelta [PF3D7_1470500] or PDEbeta [PF3D7_1321500] or PF3D7_1239000

16. 3,5-cyclic-nucleotidephosphodiesterase, EC 3.1.4.17, 3.1.4.35
   3,5-CyclicGMP + H2O -> GMP + H+  (cytosol)
   Genes: PDEgamma [PF3D7_1321600] or PDEdelta [PF3D7_1470500] or PDEbeta [PF3D7_1321500] or PF3D7_1239000 or PDEalpha [PF3D7_1209500]

17. 3,5-cyclic-nucleotidephosphodiesterase
   3,5-CyclicCMP + H2O -> CMP + H+  (cytosol)
   Genes: PDEgamma [PF3D7_1321600] or PDEdelta [PF3D7_1470500] or PDEbeta [PF3D7_1321500] or PF3D7_1239000